Malate aspartate shuttle in Homo sapiens
Subsystem of S1SBMLmodel (MolecularBioinformatics/NAD-GSMM), a genome-scale metabolic model of Homo sapiens. It holds 5 reactions and 6 genes.

1. MDH (S)-Malate + NAD+ --> Oxaloacetate + NADH + H+, EC 1.1.1.37
   (S)-Malate + NAD ⇌ H + NADH + Oxaloacetate  (unknownCompartment1)
   Genes: MDH1

2. ASPTA L-Aspartate + 2-Oxoglutarate --> Oxaloacetate + L-Glutamate, EC 2.6.1.1
   2-Oxoglutarate + L-Aspartate ⇌ L-Glutamate + Oxaloacetate  (unknownCompartment1)
   Genes: GOT1

3. ASPGLUmB MitoCore Glutamate/Aspartate Antiporter (AGC1) - glutamate (in) for aspartate (out)
   L-Aspartate [unknownCompartment2] + L-Glutamate [unknownCompartment1] + H [unknownCompartment1] + Proton Motive Force [unknownCompartment1] → L-Aspartate [unknownCompartment1] + L-Glutamate [unknownCompartment2] + H [unknownCompartment2] + Proton Motive Force [unknownCompartment2]
   Genes: SLC25A12 or SLC25A13

4. ASPTAm L-Aspartate + 2-Oxoglutarate --> Oxaloacetate + L-Glutamate, EC 2.6.1.1
   2-Oxoglutarate + L-Aspartate ⇌ L-Glutamate + Oxaloacetate  (unknownCompartment2)
   Genes: GOT2

5. AKGMALtm Malate - Oxoglutarate (OGC) Antiporter
   2-Oxoglutarate [unknownCompartment2] + (S)-Malate [unknownCompartment1] ⇌ 2-Oxoglutarate [unknownCompartment1] + (S)-Malate [unknownCompartment2]
   Genes: SLC25A11

Genes: GOT1, MDH1, SLC25A11, SLC25A12, SLC25A13, GOT2